De Novo Triacylglycerol Biosynthesis TG(22:0/20:4(5Z,8Z,11Z,14Z)/16:1(9Z)) (PW155077)

Organism: Bos taurus
Category: Metabolic
Propagated by homology from PW020730

Description:
A triglyceride (TG, triacylglycerol, TAG, or triacylglyceride) is an ester derived from glycerol and three fatty acids. Triglycerides are the main constituents of body fat in humans and other animals, as well as vegetable fat. They are also present in the blood to enable the bidirectional transference of adipose fat and blood glucose from the liver, and are a major component of human skin oils. (Wikipedia) De novo biosynthesis of triglycerides is also known as the phosphatidic acid pathway, and it is mainly associated with the liver and adipose tissue. All membrane-localized enzymes are coloured dark green in the image. First, dihydroxyacetone phosphate (or glycerone phosphate) from glycolysis is used by the cytosolic enzyme glycerol-3-phosphate dehydrogenase [NAD(+)] to synthesize sn-glycerol 3-phosphate. Second, the mitochondrial outer membrane enzyme glycerol-3-phosphate acyltransferase esterifies an acyl-group to the sn-1 position of sn-glycerol 3-phosphate to form 1-acyl-sn-glycerol 3-phosphate (lysophosphatidic acid or LPA). The next three steps are localized to the endoplasmic reticulum membrane. The enzyme 1-acyl-sn-glycerol-3-phosphate acyltransferase converts LPA into phosphatidic acid (1,2-diacyl-sn-glycerol 3-phosphate) by esterifying an acyl-group to the sn-2 position of the glycerol backbone. Next, magnesium-dependent phosphatidate phosphatase catalyzes the conversion of phosphatidic acid into diacylglycerol. Last, the enzyme diacylglycerol O-acyltransferase synthesizes triacylglycerol from diacylglycerol and a fatty acyl-CoA.

Proteins:
Glycerol-3-phosphate dehydrogenase [NAD(+)], cytoplasmic (GPD1, Q5EA88)

Metabolites:
Arachidonyl-CoA; Coenzyme A; DG(22:0/20:4(5Z,8Z,11Z,14Z)/0:0); Dihydroxyacetone phosphate; Docosanoyl-CoA; Glycerol 3-phosphate; Hydrogen Ion; LysoPA(22:0/0:0); NAD; NADH; PA(22:0/20:4(5Z,8Z,11Z,14Z)); Palmitoleyl-CoA; Phosphate; TG(22:0/20:4(5Z,8Z,11Z,14Z)/16:1(9Z)); Water

Reactions among these elements:
1. Dihydroxyacetone phosphate + NADH => Glycerol 3-phosphate + NAD; enzyme: Glycerol-3-phosphate dehydrogenase [NAD(+)], cytoplasmic (GPD1)
2. Docosanoyl-CoA + Glycerol 3-phosphate => Coenzyme A + LysoPA(22:0/0:0); enzyme: Glycerol-3-phosphate acyltransferase (GNPAT)
3. LysoPA(22:0/0:0) + Arachidonyl-CoA => Coenzyme A + PA(22:0/20:4(5Z,8Z,11Z,14Z)); enzyme: 1-Acyl-sn-glycerol-3-phosphate acyltransferase
4. PA(22:0/20:4(5Z,8Z,11Z,14Z)) + Water => DG(22:0/20:4(5Z,8Z,11Z,14Z)/0:0) + Phosphate; enzyme: Phosphatidate phosphatase
5. DG(22:0/20:4(5Z,8Z,11Z,14Z)/0:0) + Palmitoleyl-CoA => TG(22:0/20:4(5Z,8Z,11Z,14Z)/16:1(9Z)) + Coenzyme A; enzyme: Diacylglycerol O-acyltransferase